N-glycan degradation in Parabacteroides distasonis CL03T12C09
Subsystem of AGORA2 Parabacteroides distasonis CL03T12C09, a genome-scale metabolic model of Parabacteroides distasonis CL03T12C09, version 2.01. It holds 7 reactions and 31 genes.
Reactions are grouped by the subsystem they have in other AGORA2 strains.

1. alpha-L-fucoside fucohydrolase (AFFH)
   alpha-L-Fucoside + H2O <-> L-fucose + alcohol  (cytoplasm)
   Genes: FQN59_RS18395 or HMPREF1075_RS02385 or HMPREF1075_RS06860

2. Acylneuraminyl hydrolase (ANH)
   N-acetylneuraminate + GT1b <-> GQ1 + H2O  (cytoplasm)
   Genes: HMPREF1075_RS16375 or HMPREF1075_RS10340 or WP_005857961.1 or WP_005857963.1 or HMPREF1075_RS00085 or WP_005857964.1 or HMPREF1075_RS10335 or WP_005860283.1 or WP_005860284.1 or HMPREF1075_RS07180

3. Acylneuraminyl hydrolase (ANMNLH)
   N-acetylneuraminate + D-galactosyl-N-acylsphingosine + H+ <-> N-Acetylneuraminyl-Galactosylceramide + H2O  (cytoplasm)
   Genes: WP_005857964.1 or HMPREF1075_RS10335 or WP_005860284.1 or HMPREF1075_RS07180 or WP_005860283.1 or HMPREF1075_RS10340 or HMPREF1075_RS16375 or WP_005857961.1 or WP_005857963.1 or HMPREF1075_RS00085

4. beta-D-mannoside mannohydrolase (BDMMH)
   beta-D-Mannoside + H2O <-> D-Mannose + ROH  (cytoplasm)
   Genes: HMPREF1075_RS16760 or HMPREF1075_RS15185

5. D-Glucoside glucohydrolase (DGGH), EC 3.2.1.20, 3.2.1.22
   D-Glucoside + H2O <-> D-glucose + ROH  (cytoplasm)
   Genes: HMPREF1075_RS16760 or HMPREF1075_RS15185

6. D-Galactosyl-N-acetyl-D-galactosaminyl-(N-acetylneuraminyl)-D- galactosyl-D-glucosylceramide galactohydrolase (GAGDGGCGH)
   ganglioside GM1 + H2O <-> N-Acetyl-D-galactosaminyl-1,4-beta-N-acetylneuraminyl-2,3-alpha-D- galactosyl-1,4-beta-D-glucosylceramide + D-Galactose  (cytoplasm)
   Genes: HMPREF1075_RS04500 or WP_005855578.1 or HMPREF1075_RS08295 or HMPREF1075_RS16380 or WP_005861728.1 or HMPREF1075_RS06075 or HMPREF1075_RS02200 or WP_036628908.1 or WP_005854644.1 or HMPREF1075_RS16270 or HMPREF1075_RS16295 or HMPREF1075_RS05275 or WP_005857161.1 or HMPREF1075_RS20195

7. UDP-alpha-D-galactose:D-galactosyl-(1->4)-beta-D-glucosyl-R 3-beta-galactosyltransferase (GALGGT)
   D-Galactosyl-1,4-beta-D-glucosyl-R + UDP-D-galactose(2-) <-> D-Galactosyl-1,3-beta-D-galactosyl-1,4-beta-D-glucosyl-R + H+ + UDP  (cytoplasm)
   Genes: HMPREF1075_RS18570 or WP_005861102.1